Pathway: Fatty acid biosynthesis - Paenibacillus sp. Cedars
KEGG pathway pacu00061
Organism: Paenibacillus sp. Cedars (Prokaryotes > Bacteria > Bacilli > Paenibacillus)
Projected from a reference pathway through KEGG orthologs, so not all of it need apply to this organism.
Only part of this genome's gene assignments is listed here.
Class: Metabolism > Lipid metabolism

Reactions:
  Hexadecanoic acid => Palmitoyl-CoA. ATP + Hexadecanoic acid + CoA <=> AMP + Palmitoyl-CoA + Diphosphate (R01280, EC 6.2.1.3). Catalysed by long-chain-fatty-acid---CoA ligase: B9D94_27250.
  Long-chain fatty acid => Long-chain acyl-CoA. ATP + Long-chain fatty acid + CoA <=> AMP + Diphosphate + Long-chain acyl-CoA (R00390, EC 6.2.1.3). Catalysed by long-chain-fatty-acid---CoA ligase: B9D94_27250.

Modules complete in this genome:
  beta-Oxidation, acyl-CoA synthesis (M00086)
